# Histidine Biosynthesis (SMP0644464)

Organism: Vibrio fluvialis PG41
Category: Metabolite Pathway / Metabolic
Propagated by homology from SMP0000830

## Summary
Histidine biosynthesis starts with a product of PRPP biosynthesis pathway, phosphoribosyl pyrophosphate which interacts with a hydrogen ion through an ATP phosphoribosyltransferase resulting in an pyrophosphate and a phosphoribosyl-ATP. The phosphoribosyl-ATP interacts with water through a phosphoribosyl-AMP cyclohydrolase / phosphoribosyl-ATP pyrophosphatase resulting in the release of pyrophosphate, hydrogen ion and a phosphoribosyl-AMP. The same enzyme proceeds to interact with phosphoribosyl-AMP and water resulting in a 1-(5'-Phosphoribosyl)-5-amino-4-imidazolecarboxamide. The product is then isomerized by a N-(5'-phospho-L-ribosyl-formimino)-5-amino-1-(5'-phosphoribosyl)-4-imidazolecarboxamide isomerase resulting in a PhosphoribosylformiminoAICAR-phosphate, which reacts with L-glutamine through an imidazole glycerol phosphate synthase resulting in a L-glutamic acid, hydrogen ion, 5-aminoimidazole-4-carboxamide and a D-erythro-imidazole-glycerol-phosphate. D-erythro-imidazole-glycerol-phosphate reacts with a imidazoleglycerol-phosphate dehydratase / histidinol-phosphatase, dehydrating the compound and resulting in a imidazole acetol-phosphate. Next, imidazole acetol-phosphate reacts with L-glutamic acid through a histidinol-phosphate aminotransferase, releasing oxoglutaric acid and L-histidinol-phosphate. The latter compound interacts with water and a imidazoleglycerol-phosphate dehydratase / histidinol-phosphatase resulting in L-histidinol and phosphate. L-histidinol interacts with a NAD-driven histidinol dehydrogenase resulting in a Histidinal. Histidinal in turn reacts with water in a NAD driven histidinal dehydrogenase resulting in L-Histidine. L-Histidine then represses ATP phosphoribosyltransferase, regulation its own biosynthesis.